Organism: Homo sapiens
Category: Metabolic

Steps:
1. NADH + Dihydroxyacetone phosphate + Hydrogen Ion => NAD + Glycerol 3-phosphate; catalyst: Glycerol-3-phosphate dehydrogenase [NAD(+)], cytoplasmic (GPD1)
2. Anteisopentacosanoyl-CoA + Glycerol 3-phosphate => Coenzyme A + LPA(a-25:0/0:0); catalyst: Glycerol-3-phosphate acyltransferase 1, mitochondrial (GPAM)
3. LPA(a-25:0/0:0) + Palmityl-CoA => Coenzyme A + PA(a-25:0/16:0); catalyst: 1-acyl-sn-glycerol-3-phosphate acyltransferase alpha (AGPAT1)
4. PA(a-25:0/16:0) + Water => DG(a-25:0/16:0/0:0) + Phosphate; catalyst: Phosphatidate phosphatase LPIN1 (LPIN1)
5. DG(a-25:0/16:0/0:0) + Decanoyl-CoA => Coenzyme A + TG(a-25:0/16:0/10:0); catalyst: Diacylglycerol O-acyltransferase 1 (DGAT1)

Linked pathways:
Glycolysis via Dihydroxyacetone phosphate

Proteins:
Glycerol-3-phosphate acyltransferase 1, mitochondrial (GPAM, Q9HCL2); Glycerol-3-phosphate dehydrogenase [NAD(+)], cytoplasmic (GPD1, P21695); 1-acyl-sn-glycerol-3-phosphate acyltransferase alpha (AGPAT1, Q99943); Diacylglycerol O-acyltransferase 1 (DGAT1, O75907); Phosphatidate phosphatase LPIN1 (LPIN1, Q14693)

Metabolites:
Anteisopentacosanoyl-CoA; Coenzyme A; DG(a-25:0/16:0/0:0); Decanoyl-CoA; Dihydroxyacetone phosphate; Glycerol 3-phosphate; Hydrogen Ion; LPA(a-25:0/0:0); NAD; NADH; PA(a-25:0/16:0); Palmityl-CoA; Phosphate; TG(a-25:0/16:0/10:0); Water

Description:
A triglyceride (TG, triacylglycerol, TAG, or triacylglyceride) is an ester derived from glycerol and three fatty acids. Triglycerides are the main constituents of body fat in humans and other animals, as well as vegetable fat. They are also present in the blood to enable the bidirectional transference of adipose fat and blood glucose from the liver, and are a major component of human skin oils. (Wikipedia) De novo biosynthesis of triglycerides is also known as the phosphatidic acid pathway, and it is mainly associated with the liver and adipose tissue. All membrane-localized enzymes are coloured dark green in the image. First, dihydroxyacetone phosphate (or glycerone phosphate) from glycolysis is used by the cytosolic enzyme glycerol-3-phosphate dehydrogenase [NAD(+)] to synthesize sn-glycerol 3-phosphate. Second, the mitochondrial outer membrane enzyme glycerol-3-phosphate acyltransferase esterifies an acyl-group to the sn-1 position of sn-glycerol 3-phosphate to form 1-acyl-sn-glycerol 3-phosphate (lysophosphatidic acid or LPA). The next three steps are localized to the endoplasmic reticulum membrane. The enzyme 1-acyl-sn-glycerol-3-phosphate acyltransferase converts LPA into phosphatidic acid (1,2-diacyl-sn-glycerol 3-phosphate) by esterifying an acyl-group to the sn-2 position of the glycerol backbone. Next, magnesium-dependent phosphatidate phosphatase catalyzes the conversion of phosphatidic acid into diacylglycerol. Last, the enzyme diacylglycerol O-acyltransferase synthesizes triacylglycerol from diacylglycerol and a fatty acyl-CoA.

References:
PMID 18238778, PMID 21873652, PMID 16214399, PMID 8944226, PMID 24549054, PMID 7772607, PMID 14702039, PMID 17974005

Pathway: De Novo Triacylglycerol Biosynthesis TG(a-25:0/16:0/10:0) (SMP0038880, PW039784)